L-tryptophan Biosynthesis in an organism or community that the file does not name
Subsystem of Core_model_1_0_0_alpha (Subasree514/Flux_Simulations), a genome-scale metabolic model of an organism or community that the file does not name. It holds 6 reactions.

reaction | equation | compartment | EC | gene rule | PMID
ANTHRANSYN-RXN:Anthranilate synthase | Chorismate + L-Glutamine <=> H+ + Anthranilate + Pyruvate + L-Glutamate | plastid | 4.1.3.27 | - | -
PRTRANS-RXN:Anthranilate phosphoribosyltransferase | PPi + N-5-PHOSPHORIBOSYL-ANTHRANILATE <=> Anthranilate + PRPP | plastid | 2.4.2.18 | - | -
PRAISOM-RXN:Phosphoribosylanthranilate isomerase | N-5-PHOSPHORIBOSYL-ANTHRANILATE => CARBOXYPHENYLAMINO-DEOXYRIBULOSE-P | plastid | 5.3.1.24 | - | -
IGPSYN-RXN:NIL | CARBOXYPHENYLAMINO-DEOXYRIBULOSE-P + H+ => H2O + CARBON-DIOXIDE + INDOLE-3-GLYCEROL-P | plastid | 4.1.1.48 | - | -
RXN0-2381:NIL | INDOLE-3-GLYCEROL-P <=> Glyceraldehyde3-phosphate + indol | plastid | 4.1.2.- | - | -
RXN0-2382:NIL | indol + L-Serine => L-Tryptophan + H2O | plastid | 4.2.1.20 | - | -